One subsystem of Streptomyces coelicolor A3(2) SEED model (ModelSEED/ProjectNotebooks), a genome-scale metabolic model of Streptomyces coelicolor A3(2): 10 reactions and 12 genes.

1. 5,10-Methylenetetrahydrofolate:3-methyl-2-oxobutanoate, EC 2.1.2.11
   H2O + 3-Methyl-2-oxobutanoate + 5-10-Methylenetetrahydrofolate ⇌ Tetrahydrofolate + 2-Dehydropantoate  (cytosol)
   Genes: peg.2221

2. (R)-Pantoate:NADP+ 2-oxidoreductase, EC 1.1.1.169
   NADP + Pantoate ⇌ NADPH + H+ + 2-Dehydropantoate  (cytosol)
   Genes: peg.435 or peg.5466 or peg.6500 or peg.7088

3. L-Aspartate 1-carboxy-lyase, EC 4.1.1.11
   L-Aspartate + H+ → CO2 + beta-Alanine  (cytosol)
   Genes: peg.945

4. (R)-Pantoate:beta-alanine ligase (AMP-forming), EC 6.3.2.1
   ATP + beta-Alanine + Pantoate → PPi + AMP + PAN  (cytosol)
   Genes: peg.3343

5. ATP:pantothenate 4'-phosphotransferase, EC 2.7.1.33
   ATP + PAN ⇌ ADP + 4-phosphopantothenate  (cytosol)
   Genes: peg.3340 or peg.4693

6. phosphopantothenate-cysteine ligase, EC 6.3.2.5
   CTP + L-Cysteine + 4-phosphopantothenate → PPi + CMP + (R)-4'-Phosphopantothenoyl-L-cysteine  (cytosol)
   Genes: peg.1444

7. N-[(R)-4'-Phosphopantothenoyl]-L-cysteine carboxy-lyase, EC 4.1.1.36
   H+ + (R)-4'-Phosphopantothenoyl-L-cysteine → CO2 + Phosphopantetheine  (cytosol)
   Genes: peg.1444

8. ATP:pantetheine-4'-phosphate adenylyltransferase, EC 2.7.7.3
   ATP + Phosphopantetheine ⇌ PPi + Dephospho-CoA  (cytosol)
   Genes: peg.5521

9. ATP:dephospho-CoA 3'-phosphotransferase, EC 2.7.1.24
   ATP + Dephospho-CoA → ADP + CoA  (cytosol)
   Genes: peg.1962

10. (R)-4'-Phosphopantothenate:L-cysteine ligase, EC 6.3.2.5
   ATP + L-Cysteine + 4-phosphopantothenate → PPi + AMP + (R)-4'-Phosphopantothenoyl-L-cysteine  (cytosol)
   Genes: peg.1444

Subsystem: Coenzyme A Biosynthesis